A KEGG organism pathway
Organism: Thiomicrorhabdus lithotrophica (Prokaryotes > Bacteria > other Gammaproteobacteria > Thiomicrorhabdus)
Derived from the reference map by orthology, which does not show that the pathway is active here.

[Reaction sequence 1]
(1) Pyruvate => (S)-2-Acetolactate. (S)-2-Acetolactate + CO2 <=> 2 Pyruvate (R00226, EC 2.2.1.6). Catalysed by acetolactate synthase I/II/III large subunit: NR989_00160, NR989_08135, NR989_09475; acetolactate synthase I/III small subunit: ilvN (NR989_08130).
(2) (S)-2-Acetolactate <=> 3-Hydroxy-3-methyl-2-oxobutanoic acid (R05071, EC 1.1.1.86). Catalysed by ketol-acid reductoisomerase: ilvC (NR989_08125).
(3) 3-Hydroxy-3-methyl-2-oxobutanoic acid => (R)-2,3-Dihydroxy-3-methylbutanoate. (R)-2,3-Dihydroxy-3-methylbutanoate + NADP+ <=> 3-Hydroxy-3-methyl-2-oxobutanoic acid + NADPH + H+ (R04440, EC 1.1.1.86). Catalysed by ketol-acid reductoisomerase: ilvC.
- Alternative to steps 2-3: (S)-2-Acetolactate => (R)-2,3-Dihydroxy-3-methylbutanoate. (R)-2,3-Dihydroxy-3-methylbutanoate + NADP+ <=> (S)-2-Acetolactate + NADPH + H+ (R04439, EC 1.1.1.86). Catalysed by ketol-acid reductoisomerase: ilvC.
(4) (R)-2,3-Dihydroxy-3-methylbutanoate => 3-Methyl-2-oxobutanoic acid. (R)-2,3-Dihydroxy-3-methylbutanoate <=> 3-Methyl-2-oxobutanoic acid + H2O (R04441, EC 4.2.1.9). Catalysed by dihydroxy-acid dehydratase: ilvD (NR989_08300).
(5) 3-Methyl-2-oxobutanoic acid <=> L-Valine. L-Valine + 2-Oxoglutarate <=> 3-Methyl-2-oxobutanoic acid + L-Glutamate (R01214, EC 2.6.1.42). Catalysed by branched-chain amino acid aminotransferase: NR989_08960.
(6) New starting compound: 2-Oxobutanoate => (S)-2-Aceto-2-hydroxybutanoate. Pyruvate + 2-Oxobutanoate <=> (S)-2-Aceto-2-hydroxybutanoate + CO2 (R08648, EC 2.2.1.6). Catalysed by acetolactate synthase I/II/III large subunit: NR989_00160, NR989_08135, NR989_09475; acetolactate synthase I/III small subunit: ilvN.
(7) (S)-2-Aceto-2-hydroxybutanoate <=> (R)-3-Hydroxy-3-methyl-2-oxopentanoate (R05069, EC 1.1.1.86). Catalysed by ketol-acid reductoisomerase: ilvC.
(8) (R)-3-Hydroxy-3-methyl-2-oxopentanoate => (R)-2,3-Dihydroxy-3-methylpentanoate. (R)-2,3-Dihydroxy-3-methylpentanoate + NADP+ <=> (R)-3-Hydroxy-3-methyl-2-oxopentanoate + NADPH + H+ (R05068, EC 1.1.1.86). Catalysed by ketol-acid reductoisomerase: ilvC.
(9) (R)-2,3-Dihydroxy-3-methylpentanoate => (S)-3-Methyl-2-oxopentanoic acid. (R)-2,3-Dihydroxy-3-methylpentanoate <=> (S)-3-Methyl-2-oxopentanoic acid + H2O (R05070, EC 4.2.1.9). Catalysed by dihydroxy-acid dehydratase: ilvD.
(10) (S)-3-Methyl-2-oxopentanoic acid <=> L-Isoleucine. L-Isoleucine + 2-Oxoglutarate <=> (S)-3-Methyl-2-oxopentanoic acid + L-Glutamate (R02199, EC 2.6.1.42). Catalysed by branched-chain amino acid aminotransferase: NR989_08960.

[Reaction sequence 2]
(1) L-Aspartate => 4-Phospho-L-aspartate. ATP + L-Aspartate <=> ADP + 4-Phospho-L-aspartate (R00480, EC 2.7.2.4). Catalysed by aspartate kinase: NR989_02035, NR989_03375.
(2) 4-Phospho-L-aspartate => L-Aspartate 4-semialdehyde. L-Aspartate 4-semialdehyde + Orthophosphate + NADP+ <=> 4-Phospho-L-aspartate + NADPH + H+ (R02291, EC 1.2.1.11). Catalysed by aspartate-semialdehyde dehydrogenase: NR989_07800.
(3) L-Aspartate 4-semialdehyde => (2S,4S)-4-Hydroxy-2,3,4,5-tetrahydrodipicolinate. L-Aspartate 4-semialdehyde + Pyruvate <=> (2S,4S)-4-Hydroxy-2,3,4,5-tetrahydrodipicolinate + H2O (R10147, EC 4.3.3.7). Catalysed by 4-hydroxy-tetrahydrodipicolinate synthase: dapA (NR989_07020).
(4) (2S,4S)-4-Hydroxy-2,3,4,5-tetrahydrodipicolinate => 2,3,4,5-Tetrahydrodipicolinate. 2,3,4,5-Tetrahydrodipicolinate + NAD+ + H2O <=> (2S,4S)-4-Hydroxy-2,3,4,5-tetrahydrodipicolinate + NADH + H+ (R04198, EC 1.17.1.8). Catalysed by 4-hydroxy-tetrahydrodipicolinate reductase: dapB (NR989_04325). Alternatively: 2,3,4,5-Tetrahydrodipicolinate + NADP+ + H2O <=> (2S,4S)-4-Hydroxy-2,3,4,5-tetrahydrodipicolinate + NADPH + H+ (R04199, EC 1.17.1.8). Catalysed by 4-hydroxy-tetrahydrodipicolinate reductase: dapB.
(5) 2,3,4,5-Tetrahydrodipicolinate => N-Succinyl-2-L-amino-6-oxoheptanedioate. Succinyl-CoA + 2,3,4,5-Tetrahydrodipicolinate + H2O <=> CoA + N-Succinyl-2-L-amino-6-oxoheptanedioate (R04365, EC 2.3.1.117). Catalysed by 2,3,4,5-tetrahydropyridine-2,6-dicarboxylate N-succinyltransferase: NR989_06070.
(6) N-Succinyl-2-L-amino-6-oxoheptanedioate => N-Succinyl-LL-2,6-diaminoheptanedioate. N-Succinyl-LL-2,6-diaminoheptanedioate + 2-Oxoglutarate <=> N-Succinyl-2-L-amino-6-oxoheptanedioate + L-Glutamate (R04475, EC 2.6.1.17). Catalysed by acetylornithine/N-succinyldiaminopimelate aminotransferase: NR989_08965.
(7) N-Succinyl-LL-2,6-diaminoheptanedioate => LL-2,6-Diaminoheptanedioate. N-Succinyl-LL-2,6-diaminoheptanedioate + H2O <=> Succinate + LL-2,6-Diaminoheptanedioate (R02734, EC 3.5.1.18). Catalysed by succinyl-diaminopimelate desuccinylase: dapE (NR989_06080).
(8) LL-2,6-Diaminoheptanedioate <=> meso-2,6-Diaminoheptanedioate (R02735, EC 5.1.1.7). Catalysed by diaminopimelate epimerase: dapF (NR989_02350).
(9) meso-2,6-Diaminoheptanedioate => L-Lysine. meso-2,6-Diaminoheptanedioate <=> L-Lysine + CO2 (R00451, EC 4.1.1.20). Catalysed by diaminopimelate decarboxylase: lysA (NR989_10035).

[Reaction sequence 3]
(1) 5-Phospho-alpha-D-ribose 1-diphosphate => 1-(5-Phospho-D-ribosyl)-ATP. 1-(5-Phospho-D-ribosyl)-ATP + Diphosphate <=> ATP + 5-Phospho-alpha-D-ribose 1-diphosphate (R01071, EC 2.4.2.17). Catalysed by ATP phosphoribosyltransferase: hisG (NR989_02840); ATP phosphoribosyltransferase regulatory subunit: NR989_04885.
(2) 1-(5-Phospho-D-ribosyl)-ATP => Phosphoribosyl-AMP. 1-(5-Phospho-D-ribosyl)-ATP + H2O <=> Phosphoribosyl-AMP + Diphosphate (R04035, EC 3.6.1.31). Catalysed by phosphoribosyl-ATP pyrophosphohydrolase: NR989_01045.
(3) Phosphoribosyl-AMP => 5-(5-Phospho-D-ribosylaminoformimino)-1-(5-phosphoribosyl)-imidazole-4-carboxamide. Phosphoribosyl-AMP + H2O <=> 5-(5-Phospho-D-ribosylaminoformimino)-1-(5-phosphoribosyl)-imidazole-4-carboxamide (R04037, EC 3.5.4.19). Catalysed by phosphoribosyl-AMP cyclohydrolase: hisI (NR989_01405).
(4) 5-(5-Phospho-D-ribosylaminoformimino)-1-(5-phosphoribosyl)-imidazole-4-carboxamide <=> N-(5'-Phospho-D-1'-ribulosylformimino)-5-amino-1-(5''-phospho-D-ribosyl)-4-imidazolecarboxamide (R04640, EC 5.3.1.16). Catalysed by phosphoribosylformimino-5-aminoimidazole carboxamide ribotide isomerase: hisA (NR989_01055).
(5) N-(5'-Phospho-D-1'-ribulosylformimino)-5-amino-1-(5''-phospho-D-ribosyl)-4-imidazolecarboxamide => D-erythro-1-(Imidazol-4-yl)glycerol 3-phosphate. N-(5'-Phospho-D-1'-ribulosylformimino)-5-amino-1-(5''-phospho-D-ribosyl)-4-imidazolecarboxamide + L-Glutamine <=> D-erythro-1-(Imidazol-4-yl)glycerol 3-phosphate + 1-(5'-Phosphoribosyl)-5-amino-4-imidazolecarboxamide + L-Glutamate (R04558, EC 4.3.2.10). Catalysed by imidazole glycerol-phosphate synthase subunit HisF: hisF (NR989_01050); imidazole glycerol-phosphate synthase subunit HisH: hisH (NR989_01060).
(6) D-erythro-1-(Imidazol-4-yl)glycerol 3-phosphate => 3-(Imidazol-4-yl)-2-oxopropyl phosphate. D-erythro-1-(Imidazol-4-yl)glycerol 3-phosphate <=> 3-(Imidazol-4-yl)-2-oxopropyl phosphate + H2O (R03457, EC 4.2.1.19). Catalysed by imidazoleglycerol-phosphate dehydratase: hisB (NR989_01065).
(7) 3-(Imidazol-4-yl)-2-oxopropyl phosphate => L-Histidinol phosphate. L-Histidinol phosphate + 2-Oxoglutarate <=> 3-(Imidazol-4-yl)-2-oxopropyl phosphate + L-Glutamate (R03243, EC 2.6.1.9). Catalysed by histidinol-phosphate aminotransferase: hisC (NR989_05555), hisC (NR989_08345).
(8) L-Histidinol phosphate => L-Histidinol. L-Histidinol phosphate + H2O <=> L-Histidinol + Orthophosphate (R03013, EC 3.1.3.15). Catalysed by histidinol-phosphatase: NR989_06565.
(9) L-Histidinol => L-Histidinal. L-Histidinol + NAD+ <=> L-Histidinal + NADH + H+ (R03012, EC 1.1.1.23). Catalysed by histidinol dehydrogenase: hisD (NR989_02845).
(10) L-Histidinal => L-Histidine. L-Histidinal + H2O + NAD+ <=> L-Histidine + NADH + H+ (R01163, EC 1.1.1.23). Catalysed by histidinol dehydrogenase: hisD.

[Reaction sequence 4]
(1) Phosphoenolpyruvate + D-Erythrose 4-phosphate => 2-Dehydro-3-deoxy-D-arabino-heptonate 7-phosphate. Phosphoenolpyruvate + D-Erythrose 4-phosphate + H2O <=> 2-Dehydro-3-deoxy-D-arabino-heptonate 7-phosphate + Orthophosphate (R01826, EC 2.5.1.54). Catalysed by 3-deoxy-7-phosphoheptulonate synthase: NR989_06940.
(2) 2-Dehydro-3-deoxy-D-arabino-heptonate 7-phosphate => 3-Dehydroquinate. 2-Dehydro-3-deoxy-D-arabino-heptonate 7-phosphate <=> 3-Dehydroquinate + Orthophosphate (R03083, EC 4.2.3.4). Catalysed by 3-dehydroquinate synthase: aroB (NR989_11310).
(3) 3-Dehydroquinate => 3-Dehydroshikimate. 3-Dehydroquinate <=> 3-Dehydroshikimate + H2O (R03084, EC 4.2.1.10). Catalysed by 3-dehydroquinate dehydratase II: aroQ (NR989_09310).
(4) 3-Dehydroshikimate => Shikimate. Shikimate + NADP+ <=> 3-Dehydroshikimate + NADPH + H+ (R02413, EC 1.1.1.25). Catalysed by shikimate dehydrogenase: aroE (NR989_00805).
(5) Shikimate => Shikimate 3-phosphate. ATP + Shikimate <=> ADP + Shikimate 3-phosphate (R02412, EC 2.7.1.71). Catalysed by shikimate kinase: aroK (NR989_11315).
(6) Shikimate 3-phosphate => 5-O-(1-Carboxyvinyl)-3-phosphoshikimate. Phosphoenolpyruvate + Shikimate 3-phosphate <=> Orthophosphate + 5-O-(1-Carboxyvinyl)-3-phosphoshikimate (R03460, EC 2.5.1.19). Catalysed by 3-phosphoshikimate 1-carboxyvinyltransferase: aroA (NR989_05565).
(7) 5-O-(1-Carboxyvinyl)-3-phosphoshikimate => Chorismate. 5-O-(1-Carboxyvinyl)-3-phosphoshikimate <=> Chorismate + Orthophosphate (R01714, EC 4.2.3.5). Catalysed by chorismate synthase: aroC (NR989_07895).

[Reaction sequence 5]
(1) Chorismate => Anthranilate. Chorismate + Ammonia <=> Anthranilate + Pyruvate + H2O (R00985, EC 4.1.3.27). Catalysed by anthranilate synthase component I: trpE (NR989_01645); anthranilate synthase component II: NR989_01650. Alternatively: Chorismate + L-Glutamine <=> Anthranilate + Pyruvate + L-Glutamate (R00986, EC 4.1.3.27). Catalysed by anthranilate synthase component I: trpE; anthranilate synthase component II: NR989_01650.
(2) Anthranilate => N-(5-Phospho-D-ribosyl)anthranilate. N-(5-Phospho-D-ribosyl)anthranilate + Diphosphate <=> Anthranilate + 5-Phospho-alpha-D-ribose 1-diphosphate (R01073, EC 2.4.2.18). Catalysed by anthranilate phosphoribosyltransferase: trpD (NR989_01655).
(3) N-(5-Phospho-D-ribosyl)anthranilate <=> 1-(2-Carboxyphenylamino)-1-deoxy-D-ribulose 5-phosphate (R03509, EC 5.3.1.24). Catalysed by phosphoribosylanthranilate isomerase: NR989_07790.
(4) 1-(2-Carboxyphenylamino)-1-deoxy-D-ribulose 5-phosphate => Indoleglycerol phosphate. 1-(2-Carboxyphenylamino)-1-deoxy-D-ribulose 5-phosphate <=> Indoleglycerol phosphate + CO2 + H2O (R03508, EC 4.1.1.48). Catalysed by indole-3-glycerol phosphate synthase: trpC (NR989_01665).
(5) Indoleglycerol phosphate => L-Tryptophan. L-Serine + Indoleglycerol phosphate <=> L-Tryptophan + D-Glyceraldehyde 3-phosphate + H2O (R02722, EC 4.2.1.20). Catalysed by tryptophan synthase alpha chain: trpA (NR989_07780); tryptophan synthase beta chain: trpB (NR989_03200), trpB (NR989_07425), trpB (NR989_07785).

[Reaction sequence 6]
(1) Glycerone phosphate <=> D-Glyceraldehyde 3-phosphate. D-Glyceraldehyde 3-phosphate <=> Glycerone phosphate (R01015, EC 5.3.1.1). Catalysed by triosephosphate isomerase (TIM): tpiA (NR989_07725).
(2) D-Glyceraldehyde 3-phosphate <=> 3-Phospho-D-glyceroyl phosphate. D-Glyceraldehyde 3-phosphate + Orthophosphate + NAD+ <=> 3-Phospho-D-glyceroyl phosphate + NADH + H+ (R01061, EC 1.2.1.12). Catalysed by glyceraldehyde 3-phosphate dehydrogenase (phosphorylating): gap (NR989_01475).
(3) 3-Phospho-D-glyceroyl phosphate <=> 3-Phospho-D-glycerate. ATP + 3-Phospho-D-glycerate <=> ADP + 3-Phospho-D-glyceroyl phosphate (R01512, EC 2.7.2.3). Catalysed by phosphoglycerate kinase: NR989_01480.
(4) 3-Phospho-D-glycerate <=> 2-Phospho-D-glycerate. 2-Phospho-D-glycerate <=> 3-Phospho-D-glycerate (R01518, EC 5.4.2.12). Catalysed by 2,3-bisphosphoglycerate-independent phosphoglycerate mutase: gpmI (NR989_10500).
(5) 2-Phospho-D-glycerate <=> Phosphoenolpyruvate. 2-Phospho-D-glycerate <=> Phosphoenolpyruvate + H2O (R00658, EC 4.2.1.11). Catalysed by enolase 1/2/3: eno (NR989_05915).
(6) Phosphoenolpyruvate => Pyruvate. ATP + Pyruvate <=> ADP + Phosphoenolpyruvate (R00200, EC 2.7.1.40). Catalysed by pyruvate kinase: pyk (NR989_01485).

[Reaction sequence 7]
(1) L-Aspartate => 4-Phospho-L-aspartate. Reaction R00480 (NR989_02035, NR989_03375), as in step 1 of reaction sequence 2.
(2) 4-Phospho-L-aspartate => L-Aspartate 4-semialdehyde. Reaction R02291 (NR989_07800), as in step 2 of reaction sequence 2.
(3) L-Aspartate 4-semialdehyde => L-Homoserine. L-Homoserine + NAD+ <=> L-Aspartate 4-semialdehyde + NADH + H+ (R01773, EC 1.1.1.3). Catalysed by homoserine dehydrogenase: NR989_05870. Alternatively: L-Homoserine + NADP+ <=> L-Aspartate 4-semialdehyde + NADPH + H+ (R01775, EC 1.1.1.3). Catalysed by homoserine dehydrogenase: NR989_05870.
(4) L-Homoserine => O-Phospho-L-homoserine. ATP + L-Homoserine <=> ADP + O-Phospho-L-homoserine (R01771, EC 2.7.1.39). Catalysed by homoserine kinase type II: NR989_00110.
(5) O-Phospho-L-homoserine => L-Threonine. O-Phospho-L-homoserine + H2O <=> L-Threonine + Orthophosphate (R01466, EC 4.2.3.1). Catalysed by threonine synthase: thrC (NR989_05860).

[Reaction sequence 8]
(1) L-Glutamate => N-Acetyl-L-glutamate. Acetyl-CoA + L-Glutamate <=> CoA + N-Acetyl-L-glutamate (R00259, EC 2.3.1.1). Catalysed by glutamate N-acetyltransferase / amino-acid N-acetyltransferase: argJ (NR989_08350); amino-acid N-acetyltransferase: argA (NR989_08305).
(2) N-Acetyl-L-glutamate => N-Acetyl-L-glutamate 5-phosphate. ATP + N-Acetyl-L-glutamate <=> ADP + N-Acetyl-L-glutamate 5-phosphate (R02649, EC 2.7.2.8). Catalysed by acetylglutamate kinase: argB (NR989_10220).
(3) N-Acetyl-L-glutamate 5-phosphate => N-Acetyl-L-glutamate 5-semialdehyde. N-Acetyl-L-glutamate 5-semialdehyde + Orthophosphate + NADP+ <=> N-Acetyl-L-glutamate 5-phosphate + NADPH + H+ (R03443, EC 1.2.1.38). Catalysed by N-acetyl-gamma-glutamyl-phosphate reductase: argC (NR989_02115).
(4) N-Acetyl-L-glutamate 5-semialdehyde => N-Acetylornithine. N-Acetylornithine + 2-Oxoglutarate <=> N-Acetyl-L-glutamate 5-semialdehyde + L-Glutamate (R02283, EC 2.6.1.11). Catalysed by acetylornithine/N-succinyldiaminopimelate aminotransferase: NR989_08965.
(5) N-Acetylornithine => L-Ornithine. N-Acetylornithine + L-Glutamate <=> L-Ornithine + N-Acetyl-L-glutamate (R02282, EC 2.3.1.35). Catalysed by glutamate N-acetyltransferase / amino-acid N-acetyltransferase: argJ.

[Reaction sequence 9]
(1) Oxaloacetate + Acetyl-CoA => Citrate. Citrate + CoA <=> Acetyl-CoA + H2O + Oxaloacetate (R00351, EC 2.3.3.5). Catalysed by 2-methylcitrate synthase: NR989_02125.
(2) Citrate => Isocitrate. Citrate <=> cis-Aconitate + H2O (R01325, EC 4.2.1.3). Catalysed by aconitate hydratase 2 / 2-methylisocitrate dehydratase: NR989_05235. Then: Isocitrate <=> cis-Aconitate + H2O (R01900, EC 4.2.1.3). Catalysed by aconitate hydratase 2 / 2-methylisocitrate dehydratase: NR989_05235. Alternatively: Citrate <=> Isocitrate (R01324, EC 4.2.1.3). Catalysed by aconitate hydratase 2 / 2-methylisocitrate dehydratase: NR989_05235.
(3) Isocitrate => 2-Oxoglutarate. Isocitrate + NADP+ <=> Oxalosuccinate + NADPH + H+ (R01899, EC 1.1.1.42). Catalysed by isocitrate dehydrogenase: NR989_04925. Then: Oxalosuccinate <=> 2-Oxoglutarate + CO2 (R00268, EC 1.1.1.42). Catalysed by isocitrate dehydrogenase: NR989_04925. Alternatively: Isocitrate + NADP+ <=> 2-Oxoglutarate + CO2 + NADPH + H+ (R00267, EC 1.1.1.42). Catalysed by isocitrate dehydrogenase: NR989_04925.

[Reaction sequence 10]
(1) L-Glutamate => L-Glutamyl 5-phosphate. ATP + L-Glutamate <=> ADP + L-Glutamyl 5-phosphate (R00239, EC 2.7.2.11). Catalysed by glutamate 5-kinase: proB (NR989_02085).
(2) L-Glutamyl 5-phosphate => L-Glutamate 5-semialdehyde. L-Glutamate 5-semialdehyde + Orthophosphate + NADP+ <=> L-Glutamyl 5-phosphate + NADPH + H+ (R03313, EC 1.2.1.41). Catalysed by glutamate-5-semialdehyde dehydrogenase: NR989_09520.
(3) L-Glutamate 5-semialdehyde => (S)-1-Pyrroline-5-carboxylate. L-Glutamate 5-semialdehyde <=> (S)-1-Pyrroline-5-carboxylate + H2O (R03314). Non-enzymatic.
(4) (S)-1-Pyrroline-5-carboxylate => L-Proline. L-Proline + NADP+ <=> (S)-1-Pyrroline-5-carboxylate + NADPH + H+ (R01251, EC 1.5.1.2). Catalysed by pyrroline-5-carboxylate reductase: proC (NR989_09965).

[Reaction sequence 11]
(1) Carbamoyl phosphate + L-Ornithine => L-Citrulline. Carbamoyl phosphate + L-Ornithine <=> Orthophosphate + L-Citrulline (R01398, EC 2.1.3.3). Catalysed by ornithine carbamoyltransferase: argF (NR989_08970).
(2) L-Citrulline + L-Aspartate => N-(L-Arginino)succinate. ATP + L-Citrulline + L-Aspartate <=> AMP + Diphosphate + N-(L-Arginino)succinate (R01954, EC 6.3.4.5). Catalysed by argininosuccinate synthase: NR989_06800.
(3) N-(L-Arginino)succinate => L-Arginine + Fumarate. N-(L-Arginino)succinate <=> Fumarate + L-Arginine (R01086, EC 4.3.2.1). Catalysed by argininosuccinate lyase: argH (NR989_00680).

[Reaction sequence 12 (genes listed for only part of it)]
(1) L-Aspartate => 4-Phospho-L-aspartate. Reaction R00480 (NR989_02035, NR989_03375), as in step 1 of reaction sequence 2.
(2) 4-Phospho-L-aspartate => L-Aspartate 4-semialdehyde. Reaction R02291 (NR989_07800), as in step 2 of reaction sequence 2.
(3) L-Aspartate 4-semialdehyde => L-Homoserine. Reaction R01773 (NR989_05870), as in step 3 of reaction sequence 7. Alternatively: Reaction R01775 (NR989_05870), as in step 3 of reaction sequence 7.
(4) L-Homoserine => O-Succinyl-L-homoserine. Succinyl-CoA + L-Homoserine <=> CoA + O-Succinyl-L-homoserine (R01777, EC 2.3.1.46). Catalysed by homoserine O-acetyltransferase/O-succinyltransferase: NR989_09975.
(5) O-Succinyl-L-homoserine => L-Cystathionine. Reaction R03260. No gene is listed for this step.
(6) From the product of step 3: L-Homoserine => O-Phospho-L-homoserine. Reaction R01771 (NR989_00110), as in step 4 of reaction sequence 7.
(7) O-Phospho-L-homoserine => L-Cystathionine. Reaction R13363. No gene is listed for this step.
(8) L-Cystathionine => L-Homocysteine. L-Cystathionine + H2O <=> L-Homocysteine + Ammonia + Pyruvate (R01286, EC 4.4.1.13). Catalysed by cysteine-S-conjugate beta-lyase: NR989_11290.
(9) L-Homocysteine => L-Methionine. 5-Methyltetrahydrofolate + L-Homocysteine <=> Tetrahydrofolate + L-Methionine (R00946, EC 2.1.1.13). Catalysed by 5-methyltetrahydrofolate--homocysteine methyltransferase: metH (NR989_01190).

[Reaction sequence 13 (genes listed for only part of it)]
(1) D-Fructose 6-phosphate + D-Glyceraldehyde 3-phosphate <=> D-Erythrose 4-phosphate + D-Xylulose 5-phosphate (R01067, EC 2.2.1.1). Catalysed by transketolase: tkt (NR989_01470).
(2) D-Erythrose 4-phosphate + D-Fructose 6-phosphate <=> Sedoheptulose 7-phosphate + D-Glyceraldehyde 3-phosphate. Reaction R08575. No gene is listed for this step.
(3) Sedoheptulose 7-phosphate + D-Glyceraldehyde 3-phosphate <=> D-Ribose 5-phosphate + D-Xylulose 5-phosphate (R01641, EC 2.2.1.1). Catalysed by transketolase: tkt.
(4) D-Xylulose 5-phosphate <=> D-Ribulose 5-phosphate. D-Ribulose 5-phosphate <=> D-Xylulose 5-phosphate (R01529, EC 5.1.3.1). Catalysed by ribulose-phosphate 3-epimerase: rpe (NR989_01630).
(5) D-Ribulose 5-phosphate <=> D-Ribose 5-phosphate. D-Ribose 5-phosphate <=> D-Ribulose 5-phosphate (R01056, EC 5.3.1.6). Catalysed by ribose 5-phosphate isomerase A: rpiA (NR989_07295).

[Reaction sequence 14 (genes listed for only part of it)]
(1) Pyruvate => (R)-2-Methylmalate. Reaction R07399. No gene is listed for this step.
(2) (R)-2-Methylmalate => 2-Methylmaleate. (R)-2-Methylmalate <=> 2-Methylmaleate + H2O (R03896, EC 4.2.1.35). Catalysed by 3-isopropylmalate/(R)-2-methylmalate dehydratase large subunit: leuC (NR989_07825); 3-isopropylmalate/(R)-2-methylmalate dehydratase small subunit: leuD (NR989_07820).
(3) 2-Methylmaleate => D-erythro-3-Methylmalate. 2-Methylmaleate + H2O <=> D-erythro-3-Methylmalate (R03898, EC 4.2.1.35). Catalysed by 3-isopropylmalate/(R)-2-methylmalate dehydratase large subunit: leuC; 3-isopropylmalate/(R)-2-methylmalate dehydratase small subunit: leuD.
(4) D-erythro-3-Methylmalate => 2-Oxobutanoate. 2-Oxobutanoate + CO2 + NADH + H+ <=> D-erythro-3-Methylmalate + NAD+ (R00994, EC 1.1.1.85). Catalysed by 3-isopropylmalate dehydrogenase: leuB (NR989_07815).

[Reaction sequence 15 (genes listed for only part of it)]
(1) L-Methionine => S-Adenosyl-L-methionine. Orthophosphate + Diphosphate + S-Adenosyl-L-methionine <=> ATP + L-Methionine + H2O (R00177, EC 2.5.1.6). Catalysed by S-adenosylmethionine synthetase: metK (NR989_09875).
(2) S-Adenosyl-L-methionine => S-Adenosyl-L-homocysteine. Reaction R10404. No gene is listed for this step.
(3) S-Adenosyl-L-homocysteine => S-Ribosyl-L-homocysteine. S-Adenosyl-L-homocysteine + H2O <=> S-Ribosyl-L-homocysteine + Adenine (R00194, EC 3.2.2.9). Catalysed by adenosylhomocysteine nucleosidase: mtnN (NR989_11205).
(4) S-Ribosyl-L-homocysteine => L-Homocysteine. S-Ribosyl-L-homocysteine <=> (S)-4,5-Dihydroxypentane-2,3-dione + L-Homocysteine (R01291, EC 4.4.1.21). Catalysed by S-ribosylhomocysteine lyase: luxS (NR989_11200).
(5) L-Homocysteine => L-Cystathionine. Reaction R10305. No gene is listed for this step.
(6) L-Cystathionine => L-Cysteine. Reaction R01001. No gene is listed for this step.

[Reaction sequence 16 (genes listed for only part of it)]
(1) 3-Phospho-D-glycerate <=> 3-Phosphonooxypyruvate. Reaction R01513. No gene is listed for this step.
(2) 3-Phosphonooxypyruvate <=> O-Phospho-L-serine. O-Phospho-L-serine + 2-Oxoglutarate <=> 3-Phosphonooxypyruvate + L-Glutamate (R04173, EC 2.6.1.52). Catalysed by phosphoserine aminotransferase: serC (NR989_05545).
(3) O-Phospho-L-serine => L-Serine. O-Phospho-L-serine + H2O <=> L-Serine + Orthophosphate (R00582, EC 3.1.3.3). Catalysed by phosphoserine phosphatase: serB (NR989_03230).

[Reaction sequence 17 (genes listed for only part of it)]
(1) D-Ribulose 5-phosphate + Formaldehyde <=> D-arabino-Hex-3-ulose 6-phosphate. Reaction R05338. No gene is listed for this step.
(2) D-arabino-Hex-3-ulose 6-phosphate <=> D-Fructose 6-phosphate. Reaction R05339. No gene is listed for this step.
(3) D-Fructose 6-phosphate <=> D-Fructose 1,6-bisphosphate. ATP + D-Fructose 6-phosphate <=> ADP + D-Fructose 1,6-bisphosphate (R00756, EC 2.7.1.11). Catalysed by ATP-dependent phosphofructokinase / diphosphate-dependent phosphofructokinase: NR989_07345.
(4) D-Fructose 1,6-bisphosphate <=> D-Glyceraldehyde 3-phosphate. D-Fructose 1,6-bisphosphate <=> Glycerone phosphate + D-Glyceraldehyde 3-phosphate (R01068, EC 4.1.2.13). Catalysed by fructose-bisphosphate aldolase, class II: fba (NR989_01490).

[Further reactions]
- L-Threonine => 2-Oxobutanoate. L-Threonine <=> 2-Oxobutanoate + Ammonia (R00996, EC 4.3.1.19). Catalysed by threonine dehydratase: ilvA (NR989_07270).
- Chorismate <=> Prephenate (R01715, EC 5.4.99.5). Catalysed by chorismate mutase / prephenate dehydratase: pheA (NR989_05550).
- Prephenate => Phenylpyruvate. Prephenate <=> Phenylpyruvate + H2O + CO2 (R01373, EC 4.2.1.51). Catalysed by chorismate mutase / prephenate dehydratase: pheA.
- Phenylpyruvate => L-Phenylalanine. L-Phenylalanine + 2-Oxoglutarate <=> Phenylpyruvate + L-Glutamate (R00694, EC 2.6.1.1, 2.6.1.9). Catalysed by aspartate aminotransferase: NR989_02575; histidinol-phosphate aminotransferase: hisC.
- 3-(4-Hydroxyphenyl)pyruvate => L-Tyrosine. L-Tyrosine + 2-Oxoglutarate <=> 3-(4-Hydroxyphenyl)pyruvate + L-Glutamate (R00734, EC 2.6.1.1, 2.6.1.9). Catalysed by aspartate aminotransferase: NR989_02575; histidinol-phosphate aminotransferase: hisC.
- L-Arogenate => L-Phenylalanine. L-Arogenate <=> L-Phenylalanine + H2O + CO2 (R00691, EC 4.2.1.51). Catalysed by chorismate mutase / prephenate dehydratase: pheA.
- L-Serine => O-Acetyl-L-serine. L-Serine + Acetyl-CoA <=> O-Acetyl-L-serine + CoA (R00586, EC 2.3.1.30). Catalysed by serine O-acetyltransferase: cysE (NR989_08225).
- D-Ribose 5-phosphate => 5-Phospho-alpha-D-ribose 1-diphosphate. ATP + D-Ribose 5-phosphate <=> AMP + 5-Phospho-alpha-D-ribose 1-diphosphate (R01049, EC 2.7.6.1). Catalysed by ribose-phosphate pyrophosphokinase: NR989_02280.
- L-Aspartate 4-semialdehyde => L-2,4-Diaminobutanoate. L-Glutamate + L-Aspartate 4-semialdehyde <=> 2-Oxoglutarate + L-2,4-Diaminobutanoate (R06977, EC 2.6.1.76). Catalysed by diaminobutyrate-2-oxoglutarate transaminase: ectB (NR989_02045).
- 3-Methyl-2-oxobutanoic acid => alpha-Isopropylmalate. alpha-Isopropylmalate + CoA <=> Acetyl-CoA + 3-Methyl-2-oxobutanoic acid + H2O (R01213, EC 2.3.3.13). Catalysed by 2-isopropylmalate synthase: NR989_00265, NR989_08250.
- alpha-Isopropylmalate => (2R,3S)-3-Isopropylmalate. (2R,3S)-3-Isopropylmalate <=> alpha-Isopropylmalate (R10170, EC 4.2.1.33). Catalysed by 3-isopropylmalate/(R)-2-methylmalate dehydratase large subunit: leuC; 3-isopropylmalate/(R)-2-methylmalate dehydratase small subunit: leuD.
- (2R,3S)-3-Isopropylmalate => 4-Methyl-2-oxopentanoate. (2R,3S)-3-Isopropylmalate + NAD+ <=> 4-Methyl-2-oxopentanoate + CO2 + NADH + H+ (R10052, EC 1.1.1.85). Catalysed by 3-isopropylmalate dehydrogenase: leuB.
- L-Aspartate <=> Oxaloacetate. L-Aspartate + 2-Oxoglutarate <=> Oxaloacetate + L-Glutamate (R00355, EC 2.6.1.1). Catalysed by aspartate aminotransferase: NR989_02575.
- L-Aspartate => L-Asparagine. ATP + L-Aspartate + L-Glutamine + H2O <=> AMP + Diphosphate + L-Asparagine + L-Glutamate (R00578, EC 6.3.5.4). Catalysed by asparagine synthase (glutamine-hydrolysing): NR989_08320.
- L-Glutamate => L-Glutamine. ATP + L-Glutamate + Ammonia <=> ADP + Orthophosphate + L-Glutamine (R00253, EC 6.3.1.2). Catalysed by glutamine synthetase: glnA (NR989_02975).
- L-Glutamine => L-Glutamate. 2 L-Glutamate + NADP+ <=> L-Glutamine + 2-Oxoglutarate + NADPH + H+ (R00114, EC 1.4.1.13). Catalysed by glutamate synthase (NADPH) large chain: gltB (NR989_10515); glutamate synthase (NADPH) small chain: NR989_10520.
- Glycine <=> L-Serine. 5,10-Methylenetetrahydrofolate + Glycine + H2O <=> Tetrahydrofolate + L-Serine (R00945, EC 2.1.2.1). Catalysed by glycine hydroxymethyltransferase: NR989_06980.
- L-Serine => Pyruvate. L-Serine <=> Pyruvate + Ammonia (R00220, EC 4.3.1.19). Catalysed by threonine dehydratase: ilvA.
- (S)-1-Pyrroline-5-carboxylate => L-Proline. L-Proline + NAD+ <=> (S)-1-Pyrroline-5-carboxylate + NADH + H+ (R01248, EC 1.5.1.2). Catalysed by pyrroline-5-carboxylate reductase: proC.
- O-Acetyl-L-serine => S-Sulfo-L-cysteine. O-Acetyl-L-serine + Thiosulfate <=> S-Sulfo-L-cysteine + Acetate (R03132, EC 2.5.1.144). Catalysed by S-sulfo-L-cysteine synthase (O-acetyl-L-serine-dependent): cysM (NR989_06160).
- L-Histidinol => L-Histidine. L-Histidinol + 2 NAD+ + H2O <=> L-Histidine + 2 NADH + 2 H+ (R01158, EC 1.1.1.23). Catalysed by histidinol dehydrogenase: hisD.
- L-Leucine <=> 4-Methyl-2-oxopentanoate. L-Leucine + 2-Oxoglutarate <=> 4-Methyl-2-oxopentanoate + L-Glutamate (R01090, EC 2.6.1.42). Catalysed by branched-chain amino acid aminotransferase: NR989_08960.

Name of this pathway: Biosynthesis of amino acids - Thiomicrorhabdus lithotrophica
KEGG pathway tlh01230
Class: Pathway map

This map presents a modular architecture of the biosynthesis pathways of twenty amino acids, which may be viewed as consisting of the core part and its extensions. The core part is the KEGG module for conversion of three-carbon compounds from glyceraldehyde-3P to pyruvate, together with the pathways around serine and glycine. This KEGG module is the most conserved one in the KEGG MODULE database and is found in almost all the completely sequenced genomes. The extensions are the pathways containing the reaction modules RM001, RM033, RM032, and RM002 for biosynthesis of branched-chain amino acids (left) and basic amino acids (bottom), and the pathways for biosynthesis of histidine and aromatic amino acids (top right). It is interesting to note that the so-called essential amino acids that cannot be synthesized in human and other organisms generally appear in these extensions. Furthermore, the bottom extension of basic amino acids appears to be most divergent containing multiple pathways for lysine biosynthesis and multiple gene sets for arginine biosynthesis.

[Modules complete in this genome]
- Valine/isoleucine biosynthesis, pyruvate => valine / 2-oxobutanoate => isoleucine (M00019)
- Shikimate pathway, phosphoenolpyruvate + erythrose-4P => chorismate (M00022)
- Tryptophan biosynthesis, chorismate => tryptophan (M00023)
- Histidine biosynthesis, PRPP => histidine (M00026)
- Ornithine biosynthesis, glutamate => ornithine (M00028)
- Ectoine biosynthesis, aspartate => ectoine (M00033)
- Citrate cycle, first carbon oxidation, oxaloacetate => 2-oxoglutarate (M00010)
- Glycolysis, core module involving three-carbon compounds (M00002)
- PRPP biosynthesis, ribose-5P => PRPP (M00005)
- Proline biosynthesis, glutamate => proline (M00015)
- Lysine biosynthesis, succinyl-DAP pathway, aspartate => lysine (M00016)
- Threonine biosynthesis, aspartate => homoserine => threonine (M00018)
- Isoleucine biosynthesis, threonine => 2-oxobutanoate => isoleucine (M00570)
- Leucine biosynthesis, 2-oxoisovalerate => 2-oxoisocaproate (M00432)
- Arginine biosynthesis, ornithine => arginine (M00844)
